KB18 (AGStecher/OMM12-Resource): NAD salvage pathway I (PNC VI cycle)
Organism: Acutalibacter muris
4 reactions and 2 genes.

1. deamido-NAD+:ammonia ligase (AMP-forming), EC 6.3.5.1
   ATP + NH3 + Deamido-NAD => 2 H+ + NAD + AMP + PPi  (cytosol)
   Genes: QQR28737_1

2. Deamido-NAD+:L-glutamine amido-ligase (AMP-forming), EC 6.3.5.1
   H2O + ATP + L-Glutamine + Deamido-NAD => 2 H+ + NAD + L-Glutamate + AMP + PPi  (cytosol)
   Genes: QQR28737_1

3. Nicotinate D-ribonucleotide:diphosphate phosphoribosyltransferase, EC 6.3.4.21, 2.4.2.11
   PRPP + Niacin => PPi + Nicotinate ribonucleotide  (cytosol)
   Genes: QQR32152_1

4. nicotinic acid mononucleotide pyrophosphorylase, EC 6.3.4.21, 2.4.2.11
   H2O + ATP + PRPP + Niacin => H+ + ADP + Phosphate + PPi + Nicotinate ribonucleotide  (cytosol)
   Genes: QQR32152_1